glyoxylate cycle in an organism or community that the file does not name
Subsystem of MAGs_co_1157 (ParkinsonLab/ChickenGIT_modeling), a genome-scale metabolic model of an organism or community that the file does not name. It holds 7 reactions and 1 gene.

- Citrate <-> Isocitrate in the cytosol. citrate hydroxymutase (EC 4.2.1.3, 4.2.1.4), encoded by MAGs_co_1157_fna16_23402_25144.
- Isocitrate <-> H2O + cis-Aconitate in the cytosol. isocitrate hydro-lyase (cis-aconitate-forming) (EC 4.2.1.3, 4.2.1.4), encoded by MAGs_co_1157_fna16_23402_25144.
- Citrate <-> H2O + cis-Aconitate in the cytosol. citrate hydro-lyase (cis-aconitate-forming) (EC 4.2.1.3, 4.2.1.4), encoded by MAGs_co_1157_fna16_23402_25144.
- D-threo-Isocitric acid <-> H2O + cis-Aconitate in the cytosol. isocitrate hydro-lyase (cis-aconitate-forming) (EC 4.2.1.3, 4.2.1.4), encoded by MAGs_co_1157_fna16_23402_25144.
- D-erythro-Isocitric acid <-> H2O + cis-Aconitate in the cytosol. isocitrate hydro-lyase (cis-aconitate-forming) (EC 4.2.1.3, 4.2.1.4), encoded by MAGs_co_1157_fna16_23402_25144.
- Citrate <-> D-threo-Isocitric acid in the cytosol. citrate hydroxymutase (EC 4.2.1.3, 4.2.1.4), encoded by MAGs_co_1157_fna16_23402_25144.
- Citrate <-> D-erythro-Isocitric acid in the cytosol. citrate hydroxymutase (EC 4.2.1.3, 4.2.1.4), encoded by MAGs_co_1157_fna16_23402_25144.